BiGGr 562_58369: Oxidative Phosphorylation
Organism: Escherichia coli (genome 562.58369)
52 reactions and 108 genes.
The model file names no subsystems; reactions are grouped by the subsystem or pathway that their identifiers have in BiGG, VMH, KEGG or MetaCyc, so a group may be only a fragment of its pathway.

reaction | equation | compartment | EC | gene rule | PMID
glycerol-3-phosphate dehydrogenase (ubiquinone-8) | sn-glycerol 3-phosphate(2-) + ubiquinone-8 -> glycerone phosphate(2-) + ubiquinol-8 | cytosol | - | (BOGFCJGL_01652 and BOGFCJGL_01653 and BOGFCJGL_01654) or BOGFCJGL_00312 | -
gamma-butyrobetainyl-CoA: carnitine CoA transferase | gamma-butyrobetainyl-CoA(3-) + (R)-carnitine <-> (R)-carnitinyl-CoA(3-) + 4-(trimethylammonio)butanoate | cytosol | 2.8.3.21 | BOGFCJGL_04195 | -
crotonobetainyl-CoA: carnitine CoA transferase | (R)-carnitine + (E)-4-(trimethylammonio)but-2-enoyl-CoA(3-) <-> (R)-carnitinyl-CoA(3-) + (E)-4-(trimethylammonio)but-2-enoate | cytosol | 2.8.3.21 | BOGFCJGL_04195 | -
Carnityl-CoA dehydratse | (R)-carnitinyl-CoA(3-) <-> (E)-4-(trimethylammonio)but-2-enoyl-CoA(3-) + H2O | cytosol | 4.2.1.149 | BOGFCJGL_04193 | -
carnitine-CoA racemase | (R)-carnitinyl-CoA(3-) <-> (S)-carnitinyl-CoA(3-) | cytosol | 5.1.1 | BOGFCJGL_04193 | -
Crotonobetaine-CoA Ligase | ATP(4-) + coenzyme A(4-) + (E)-4-(trimethylammonio)but-2-enoate -> ADP(3-) + (E)-4-(trimethylammonio)but-2-enoyl-CoA(3-) + phosphate | cytosol | - | BOGFCJGL_04194 | -
ATP synthase (four protons for one ATP) (periplasm) | ADP(3-) [cytosol] + 4 hydron [periplasm] + phosphate [cytosol] <-> ATP(4-) [cytosol] + H2O [cytosol] + 3 hydron [cytosol] | several | 3.6.3.14 | (BOGFCJGL_03399 and (BOGFCJGL_03391 and BOGFCJGL_03393 and BOGFCJGL_03395 and BOGFCJGL_03394 and BOGFCJGL_03392) and (BOGFCJGL_03398 and BOGFCJGL_03396 and BOGFCJGL_03397)) or ((BOGFCJGL_03391 and BOGFCJGL_03393 and BOGFCJGL_03395 and BOGFCJGL_03394 and BOGFCJGL_03392) and (BOGFCJGL_03398 and BOGFCJGL_03396 and BOGFCJGL_03397)) | -
polyphosphate kinase | ATP(4-) + diphosphate(3-) -> ADP(3-) + triphosphate(4-) | cytosol | - | BOGFCJGL_01358 | -
polyphosphate kinase | ATP(4-) + phosphate -> ADP(3-) + diphosphate(3-) | cytosol | - | BOGFCJGL_01358 | -
D-Carnitine-CoA Ligase | ATP(4-) + coenzyme A(4-) + (S)-carnitine -> ADP(3-) + (S)-carnitinyl-CoA(3-) + phosphate | cytosol | - | BOGFCJGL_04194 | -
Carnitine-CoA Ligase | ATP(4-) + coenzyme A(4-) + (R)-carnitine -> ADP(3-) + (R)-carnitinyl-CoA(3-) + phosphate | cytosol | - | BOGFCJGL_04196 | -
NADH dehydrogenase (demethylmenaquinone-8 & 0 protons) | 2-demethylmenaquinone-8 + hydron + NADH(2-) -> 2-demethylmenaquinol-8 + NAD(1-) | cytosol | - | BOGFCJGL_02949 or BOGFCJGL_03121 or BOGFCJGL_04203 or BOGFCJGL_03376 | -
Trimethylamine N-oxide reductase (demethylmenaquinol 8) | 2-demethylmenaquinol-8 + hydron + trimethylamine N-oxide -> 2-demethylmenaquinone-8 + H2O + trimethylammonium | cytosol | - | BOGFCJGL_03225 and BOGFCJGL_03224 and BOGFCJGL_03226 | -
glycerol-3-phosphate dehydrogenase (demethylmenaquinone-8) | 2-demethylmenaquinone-8 + sn-glycerol 3-phosphate(2-) -> 2-demethylmenaquinol-8 + glycerone phosphate(2-) | cytosol | 1.1.99.5 | BOGFCJGL_01652 and BOGFCJGL_01653 and BOGFCJGL_01654 | -
Dimethyl sulfoxide reductase (Demethylmenaquinol 8) | 2-demethylmenaquinol-8 + dimethyl sulfoxide -> 2-demethylmenaquinone-8 + dimethyl sulfide + H2O | cytosol | - | BOGFCJGL_03225 and BOGFCJGL_03224 and BOGFCJGL_03226 | -
NADPH Quinone Reductase (2-Demethylmenaquinone-8) | 2-demethylmenaquinone-8 + hydron + NADPH(4-) -> 2-demethylmenaquinol-8 + NADP(3-) | cytosol | - | BOGFCJGL_00676 | -
Trimethylamine N-oxide reductase (demethylmenaquinol 8) (periplasm) | 2-demethylmenaquinol-8 [cytosol] + hydron [periplasm] + trimethylamine N-oxide [periplasm] -> 2-demethylmenaquinone-8 [cytosol] + H2O [periplasm] + trimethylammonium [periplasm] | several | - | (BOGFCJGL_03128 and BOGFCJGL_03129) or (BOGFCJGL_02049 and BOGFCJGL_02048) | -
Hydrogenase (Demethylmenaquinone-8: 2 protons) (periplasm) | 2-demethylmenaquinone-8 [cytosol] + dihydrogen [cytosol] + 2 hydron [cytosol] -> 2-demethylmenaquinol-8 [cytosol] + 2 hydron [periplasm] | several | 1.18.99.1 | (BOGFCJGL_03149 and BOGFCJGL_03148 and BOGFCJGL_03150) or (BOGFCJGL_00703 and BOGFCJGL_00700 and BOGFCJGL_00701 and BOGFCJGL_00702) | -
Dimethyl sulfoxide reductase (Demethylmenaquinol 8) (periplasm) | 2-demethylmenaquinol-8 [cytosol] + dimethyl sulfoxide [periplasm] -> 2-demethylmenaquinone-8 [cytosol] + dimethyl sulfide [periplasm] + H2O [periplasm] | several | - | BOGFCJGL_02049 and BOGFCJGL_02048 | -
NADH dehydrogenase (demethylmenaquinone-8 & 3 protons) (periplasm) | 2-demethylmenaquinone-8 [cytosol] + 4 hydron [cytosol] + NADH(2-) [cytosol] -> 2-demethylmenaquinol-8 [cytosol] + 3 hydron [periplasm] + NAD(1-) [cytosol] | several | 1.6.5.3 | BOGFCJGL_01619 and BOGFCJGL_01621 and BOGFCJGL_01614 and BOGFCJGL_01616 and BOGFCJGL_01620 and BOGFCJGL_01610 and BOGFCJGL_01622 and BOGFCJGL_01611 and BOGFCJGL_01615 and BOGFCJGL_01617 and BOGFCJGL_01612 and BOGFCJGL_01618 and BOGFCJGL_01613 | -
NAD(P) transhydrogenase (periplasm) | 2 hydron [periplasm] + NADH(2-) [cytosol] + NADP(3-) [cytosol] -> 2 hydron [cytosol] + NAD(1-) [cytosol] + NADPH(4-) [cytosol] | several | 1.6.1.1 | BOGFCJGL_02328 and BOGFCJGL_02327 | -
NADH dehydrogenase (menaquinone-8 & 0 protons) | hydron + menaquinone-8 + NADH(2-) -> menaquinol-8 + NAD(1-) | cytosol | - | BOGFCJGL_02949 or BOGFCJGL_03376 or BOGFCJGL_04203 or BOGFCJGL_03121 | -
Dimethyl sulfoxide reductase (Menaquinol 8) | dimethyl sulfoxide + menaquinol-8 -> dimethyl sulfide + H2O + menaquinone-8 | cytosol | - | (BOGFCJGL_02341 and BOGFCJGL_02340 and BOGFCJGL_02342 and BOGFCJGL_02343) or ((BOGFCJGL_03225 and BOGFCJGL_03224 and BOGFCJGL_03226) and (BOGFCJGL_01337 and BOGFCJGL_01336) and BOGFCJGL_03227) or ((BOGFCJGL_01337 and BOGFCJGL_01336) and BOGFCJGL_03227) | -
glycerol-3-phosphate dehydrogenase (menaquinone-8) | sn-glycerol 3-phosphate(2-) + menaquinone-8 -> glycerone phosphate(2-) + menaquinol-8 | cytosol | - | BOGFCJGL_01652 and BOGFCJGL_01653 and BOGFCJGL_01654 | -
Trimethylamine N-oxide reductase (menaquinol 8) | hydron + menaquinol-8 + trimethylamine N-oxide -> H2O + menaquinone-8 + trimethylammonium | cytosol | - | (BOGFCJGL_03225 and BOGFCJGL_03224 and BOGFCJGL_03226) or (BOGFCJGL_02341 and BOGFCJGL_02340 and BOGFCJGL_02342 and BOGFCJGL_02343) | -
Hydrogenase (menaquinone8: 2 protons) (periplasm) | dihydrogen [cytosol] + 2 hydron [cytosol] + menaquinone-8 [cytosol] -> 2 hydron [periplasm] + menaquinol-8 [cytosol] | several | - | (BOGFCJGL_03149 and BOGFCJGL_03148 and BOGFCJGL_03150) or (BOGFCJGL_00703 and BOGFCJGL_00700 and BOGFCJGL_00701 and BOGFCJGL_00702) | -
Trimethylamine N-oxide reductase (menaquinol 8) (periplasm) | hydron [periplasm] + menaquinol-8 [cytosol] + trimethylamine N-oxide [periplasm] -> H2O [periplasm] + menaquinone-8 [cytosol] + trimethylammonium [periplasm] | several | - | (BOGFCJGL_03128 and BOGFCJGL_03129) or (BOGFCJGL_02049 and BOGFCJGL_02048) | -
L-Lactate dehydrogenase (menaquinone) | (S)-lactate + menaquinone-8 -> menaquinol-8 + pyruvate | cytosol | 1.1.2.3 | (BOGFCJGL_04544 and BOGFCJGL_04546 and BOGFCJGL_04545) or BOGFCJGL_00087 | -
Nitrate reductase (Menaquinol-8) (periplasm) | 2 hydron [cytosol] + menaquinol-8 [cytosol] + nitrate [cytosol] -> H2O [cytosol] + 2 hydron [periplasm] + menaquinone-8 [cytosol] + nitrite [cytosol] | several | - | (BOGFCJGL_02484 and BOGFCJGL_02483 and BOGFCJGL_02485 and BOGFCJGL_02486) or (BOGFCJGL_02851 and BOGFCJGL_02848 and BOGFCJGL_02849 and BOGFCJGL_02850) | -
NADPH Quinone Reductase (Menaquinone-8) | hydron + menaquinone-8 + NADPH(4-) -> menaquinol-8 + NADP(3-) | cytosol | - | BOGFCJGL_00676 | -
Dimethyl sulfoxide reductase (Menaquinol 8) (periplasm) | dimethyl sulfoxide [periplasm] + menaquinol-8 [cytosol] -> dimethyl sulfide [periplasm] + H2O [periplasm] + menaquinone-8 [cytosol] | several | - | BOGFCJGL_02049 and BOGFCJGL_02048 | -
NADH dehydrogenase (menaquinone-8 & 3 protons) (periplasm) | 4 hydron [cytosol] + menaquinone-8 [cytosol] + NADH(2-) [cytosol] -> 3 hydron [periplasm] + menaquinol-8 [cytosol] + NAD(1-) [cytosol] | several | 1.6.5.3 | BOGFCJGL_01619 and BOGFCJGL_01621 and BOGFCJGL_01614 and BOGFCJGL_01616 and BOGFCJGL_01620 and BOGFCJGL_01610 and BOGFCJGL_01622 and BOGFCJGL_01611 and BOGFCJGL_01615 and BOGFCJGL_01617 and BOGFCJGL_01612 and BOGFCJGL_01618 and BOGFCJGL_01613 | -
cytochrome oxidase bd (menaquinol-8: 2 protons) (periplasm) | 2 hydron [cytosol] + menaquinol-8 [cytosol] + 0.5 dioxygen [cytosol] -> H2O [cytosol] + 2 hydron [periplasm] + menaquinone-8 [cytosol] | several | - | BOGFCJGL_03144 and BOGFCJGL_03143 | -
Formate Dehydrogenase (menaquinone-8) (periplasm) | formate [periplasm] + 2 hydron [cytosol] + menaquinone-8 [cytosol] -> CO2 [periplasm] + hydron [periplasm] + menaquinol-8 [cytosol] | several | - | (BOGFCJGL_02476 and BOGFCJGL_02473 and BOGFCJGL_02474) or (BOGFCJGL_03569 and BOGFCJGL_03571 and BOGFCJGL_03568) | -
quinol monooxygenase (menaquinol 8) | menaquinol-8 + 2 dioxygen -> 2 hydron + menaquinone-8 + 2 superoxide | cytosol | - | BOGFCJGL_00675 | -
Thioredoxin reductase (NADPH) | Oxidized thioredoxin + hydron + NADPH(4-) -> Reduced thioredoxin + NADP(3-) | cytosol | - | (BOGFCJGL_03233 and BOGFCJGL_03454) or (BOGFCJGL_01272 and BOGFCJGL_03233) | -
nitrite Reductase (NADH) | 5 hydron + 3 NADH(2-) + nitrite -> 2 H2O + 3 NAD(1-) + ammonium | cytosol | 1.7.1.15, 1.7.1.4 | BOGFCJGL_00364 and BOGFCJGL_00365 | -
NAD transhydrogenase | NAD(1-) + NADPH(4-) -> NADH(2-) + NADP(3-) | cytosol | 1.6.1.1, 1.6.1.2, 1.6.1.3 | BOGFCJGL_03642 | -
NADH dehydrogenase (ubiquinone-8 ) | hydron + NADH(2-) + ubiquinone-8 -> NAD(1-) + ubiquinol-8 | cytosol | - | BOGFCJGL_02949 or BOGFCJGL_04203 or BOGFCJGL_03376 or BOGFCJGL_03121 | -
NADH dehydrogenase (ubiquinone-8 & 3 protons) (periplasm) | 4 hydron [cytosol] + NADH(2-) [cytosol] + ubiquinone-8 [cytosol] -> 3 hydron [periplasm] + NAD(1-) [cytosol] + ubiquinol-8 [cytosol] | several | 1.6.5.3 | BOGFCJGL_00970 | -
cytochrome oxidase bd (ubiquinol-8: 2 protons) (periplasm) | 2 hydron [cytosol] + 0.5 dioxygen [cytosol] + ubiquinol-8 [cytosol] -> H2O [cytosol] + 2 hydron [periplasm] + ubiquinone-8 [cytosol] | several | - | (BOGFCJGL_03144 and BOGFCJGL_03143) or (BOGFCJGL_04966 and BOGFCJGL_04965 and BOGFCJGL_04967) | -
NADPH Quinone Reductase (Ubiquinone-8) | hydron + NADPH(4-) + ubiquinone-8 -> NADP(3-) + ubiquinol-8 | cytosol | - | BOGFCJGL_00676 | -
Nitrate reductase (Ubiquinol-8) (periplasm) | 2 hydron [cytosol] + nitrate [cytosol] + ubiquinol-8 [cytosol] -> H2O [cytosol] + 2 hydron [periplasm] + nitrite [cytosol] + ubiquinone-8 [cytosol] | several | - | (BOGFCJGL_02484 and BOGFCJGL_02483 and BOGFCJGL_02485 and BOGFCJGL_02486) or (BOGFCJGL_02851 and BOGFCJGL_02848 and BOGFCJGL_02849 and BOGFCJGL_02850) | -
hydrogenase (ubiquinone-8: 2 protons) (periplasm) | dihydrogen [cytosol] + 2 hydron [cytosol] + ubiquinone-8 [cytosol] -> 2 hydron [periplasm] + ubiquinol-8 [cytosol] | several | - | (BOGFCJGL_03149 and BOGFCJGL_03148 and BOGFCJGL_03150) or (BOGFCJGL_00703 and BOGFCJGL_00700 and BOGFCJGL_00701 and BOGFCJGL_00702) or (BOGFCJGL_01136 and BOGFCJGL_01135 and BOGFCJGL_01134 and BOGFCJGL_01138 and BOGFCJGL_01137 and BOGFCJGL_01139) | -
cytochrome oxidase bo3 (ubiquinol-8: 4 protons) (periplasm) | 4 hydron [cytosol] + 0.5 dioxygen [cytosol] + ubiquinol-8 [cytosol] -> H2O [cytosol] + 4 hydron [periplasm] + ubiquinone-8 [cytosol] | several | - | BOGFCJGL_04667 and BOGFCJGL_04666 and BOGFCJGL_04664 and BOGFCJGL_04665 | -
formate dehydrogenase (quinone-8) (periplasm) | formate [periplasm] + 2 hydron [cytosol] + ubiquinone-8 [cytosol] -> CO2 [periplasm] + hydron [periplasm] + ubiquinol-8 [cytosol] | several | - | (BOGFCJGL_03569 and BOGFCJGL_03571 and BOGFCJGL_03568) or (BOGFCJGL_02476 and BOGFCJGL_02473 and BOGFCJGL_02474) | -
pyruvate oxidase | H2O + pyruvate + ubiquinone-8 -> acetate + CO2 + ubiquinol-8 | cytosol | - | BOGFCJGL_05104 | -
Glucose dehydrogenase (ubiquinone-8 as acceptor) (periplasm) | D-glucopyranose [periplasm] + H2O [periplasm] + ubiquinone-8 [cytosol] -> D-gluconate [periplasm] + hydron [periplasm] + ubiquinol-8 [cytosol] | several | - | BOGFCJGL_04281 or BOGFCJGL_05070 | -
L-Lactate dehydrogenase (ubiquinone) | (S)-lactate + ubiquinone-8 -> pyruvate + ubiquinol-8 | cytosol | 1.1.2.3 | (BOGFCJGL_04546 and BOGFCJGL_04544 and BOGFCJGL_04545) or BOGFCJGL_00087 | -
D-lactate dehydrogenase | (R)-lactate + ubiquinone-8 -> pyruvate + ubiquinol-8 | cytosol | - | BOGFCJGL_01757 | -
quinol monooxygenase (Ubiquinol-8) | 2 dioxygen + ubiquinol-8 -> 2 hydron + 2 superoxide + ubiquinone-8 | cytosol | - | BOGFCJGL_00675 | -
succinate dehydrogenase (irreversible) | ubiquinone-8 + succinate(2-) -> fumarate(2-) + ubiquinol-8 | cytosol | - | BOGFCJGL_04945 and BOGFCJGL_04946 and BOGFCJGL_04947 and BOGFCJGL_04948 | -